fwgem Ectocarpus sp6 SP: S-adenosyl-L-methionine cycle II
Organism: Ectocarpus
3 reactions and 4 genes.

1. S-Adenosyl-L-homocysteine hydrolase (ADENOSYLHOMOCYSTEINASE-RXN)
   S-adenosyl-L-homocysteine + H2O -> L-homocysteine + adenosine  (cytosol)
   Genes: (Ecto_sp6_S_contig54_13991_1) or (Ecto_sp6_S_contig28_8378_1)

2. 5-methyltetrahydropteroyltri-L-glutamate:L-homocysteine S-methyltransferase (HOMOCYSMET-RXN)
   5-methyltetrahydropteroyl tri-L-glutamate + L-homocysteine -> tetrahydropteroyl tri-L-glutamate + L-methionine  (cytosol)
   Genes: Ecto_sp6_S_contig64_15281_1

3. ATP:L-methione S-adenosyltransferase (S-ADENMETSYN-RXN)
   ATP + L-methionine + H2O -> S-adenosyl-L-methionine + phosphate + diphosphate  (cytosol)
   Genes: Ecto_sp6_S_contig52_13785_1

Genes: Ecto_sp6_S_contig54_13991_1, Ecto_sp6_S_contig28_8378_1, Ecto_sp6_S_contig64_15281_1, Ecto_sp6_S_contig52_13785_1